One subsystem of AGORA2 Escherichia coli STEC B2F1, a genome-scale metabolic model of Escherichia coli STEC B2F1, version 2.01: 21 reactions and 26 genes.

1. Aminoacetone:Oxygen Oxidoreductase (Deaminating) (Flavin-Containing), EC 1.4.3.21, 1.4.3.4, 1.4.3.6
   ammonioacetone + H2O + O2 -> Hydrogen peroxide + methylglyoxal + Ammonium  (cytosol)
   Genes: BC34_RS16370
   Rhea 28189; KEGG R02529; MetaNetX MNXR95149

2. aspartate kinase, irreversible
   L-aspartate + ATP -> 4-Phospho-L-aspartate + ADP  (cytosol)
   Genes: 754084.3.4195.peg or 754084.3.4269.peg or 754084.3.4647.peg

3. aspartate-semialdehyde dehydrogenase, EC 1.2.1.11
   L-Aspartate 4-semialdehyde + NADP+ + phosphate <-> 4-Phospho-L-aspartate + H+ + NADPH  (cytosol)
   Genes: 754084.3.2422_2.peg or 754084.3.3623_2.peg
   MetaNetX MNXR832

4. choline dehydrogenase, EC 1.1.1.-, 1.1.1.1
   Choline + NAD+ -> betaine aldehyde + H+ + NADH  (cytosol)
   Genes: BC34_RS21915
   Rhea 33054; KEGG R08557; MetaNetX MNXR96697

5. betaine-aldehyde dehydrogenase, EC 1.2.1.8
   betaine aldehyde + H2O + NAD+ -> glycine betaine + 2 H+ + NADH  (cytosol)
   Genes: BC34_RS21910
   Rhea 15308; KEGG R02565; MetaNetX MNXR96237

6. betaine-aldehyde dehydrogenase, EC 1.2.1.8
   betaine aldehyde + H2O + NADP+ -> glycine betaine + 2 H+ + NADPH  (cytosol)
   Genes: BC34_RS21910
   Rhea 30070; KEGG R02566; MetaNetX MNXR96238

7. homoserine dehydrogenase (NADH), EC 1.1.1.3
   L-homoserine + NAD+ <-> L-Aspartate 4-semialdehyde + H+ + NADH  (cytosol)
   Genes: 754084.3.4195_1.peg or 754084.3.4647_1.peg
   MetaNetX MNXR3044

8. homoserine dehydrogenase (NADPH), EC 1.1.1.3
   L-homoserine + NADP+ <-> L-Aspartate 4-semialdehyde + H+ + NADPH  (cytosol)
   Genes: 754084.3.4195.peg or 754084.3.4647.peg
   MetaNetX MNXR3045

9. homoserine kinase, EC 2.7.1.39
   ATP + L-homoserine -> ADP + H+ + O-phosphonato-L-homoserine(2-)  (cytosol)
   Genes: 754084.3.4648_6.peg
   Rhea 13988; KEGG R01771; MetaNetX MNXR100737

10. Threonine Synthase, EC 4.2.3.1
   H2O + O-phosphonato-L-homoserine(2-) -> phosphate + L-threonine  (cytosol)
   Genes: 754084.3.4649.peg
   KEGG R01466; MetaNetX MNXR104846

11. Threonine aldolase
   L-threonine -> Acetaldehyde + Glycine  (cytosol)
   Genes: 754084.3.757.peg

12. glycine-cleavage complex, EC 1.4.4.2
   Glycine + H+ + Lipoylprotein -> S-Aminomethyldihydrolipoylprotein + CO2  (cytosol)
   Genes: BC34_RS08725
   MetaNetX MNXR55549

13. glycine cleavage complex, EC 2.1.2.10
   S-Aminomethyldihydrolipoylprotein + 5,6,7,8-Tetrahydrofolate -> Dihydrolipolprotein + 5,10-Methylenetetrahydrofolate + Ammonium  (cytosol)
   Genes: BC34_RS08715 and BC34_RS08720
   MetaNetX MNXR82977

14. glycine-cleavage complex, EC 1.8.1.4
   Dihydrolipolprotein + NAD+ -> H+ + Lipoylprotein + NADH  (cytosol)
   Genes: BC34_RS00385 or (BC34_RS08720 and BC34_RS08725) or (BC34_RS08720 and unknown genes
   MetaNetX MNXR2572

15. Glycine Hydroxymethyltransferase, Reversible, EC 2.1.2.1
   L-serine + 5,6,7,8-Tetrahydrofolate <-> Glycine + H2O + 5,10-Methylenetetrahydrofolate  (cytosol)
   Genes: 754084.3.2644.peg
   Rhea 15484; KEGG R00945; MetaNetX MNXR100142

16. glycine C-acetyltransferase, EC 2.3.1.29
   Acetyl-CoA + Glycine <-> L-2-amino-3-oxobutanoic acid + CoA  (cytosol)
   Genes: 754084.3.3183_5.peg or 754084.3.3826_4.peg
   MetaNetX MNXR69171

17. L-threonine dehydrogenase, EC 1.1.1.103
   NAD+ + L-threonine -> L-2-amino-3-oxobutanoic acid + H+ + NADH  (cytosol)
   Genes: 754084.3.3825.peg
   MetaNetX MNXR69968

18. L-Threonine Deaminase, EC 4.3.1.19
   L-threonine -> 2-Oxobutanoate + Ammonium  (cytosol)
   Genes: 754084.3.3321_2.peg or 754084.3.3979_3.peg
   KEGG R00996; MetaNetX MNXR104714

19. Phosphoserine Transaminase, EC 2.6.1.52
   3-phosphonatooxypyruvate(3-) + L-glutamate -> 2-Oxoglutarate + O-Phospho-L-serine  (cytosol)
   Genes: 754084.3.796_2.peg
   Rhea 14332; KEGG R04173; MetaNetX MNXR103225

20. Phosphoserine Phosphatase (L-Serine), EC 3.1.3.3
   H2O + O-Phospho-L-serine -> phosphate + L-serine  (cytosol)
   Genes: 754084.3.4631_4.peg
   Rhea 21211; KEGG R00582; MetaNetX MNXR103260

21. d_Serine deaminase, EC 4.3.1.18
   D-serine -> Ammonium + Pyruvate  (cytosol)
   Genes: BC34_RS11170
   MetaNetX MNXR84189

Genes: BC34_RS16370, 754084.3.2422_2.peg, 754084.3.3623_2.peg, 754084.3.4195.peg, 754084.3.4269.peg, 754084.3.4647.peg, BC34_RS21910, BC34_RS21915, BC34_RS08725, BC34_RS08715, BC34_RS08720, BC34_RS00385, 754084.3.2644.peg, 754084.3.3183_5.peg, 754084.3.3826_4.peg, 754084.3.4195_1.peg, 754084.3.4647_1.peg, 754084.3.4648_6.peg, 754084.3.796_2.peg, 754084.3.4631_4.peg, BC34_RS11170, 754084.3.757.peg, 754084.3.3825.peg, 754084.3.3321_2.peg, 754084.3.3979_3.peg, 754084.3.4649.peg

Subsystem: Glycine, serine, alanine, and threonine metabolism